Vitamin B6 metabolism in Acinetobacter baumannii AB 1594 8
Subsystem of AGORA2 Acinetobacter baumannii AB 1594 8, a genome-scale metabolic model of Acinetobacter baumannii AB 1594 8, version 2.01. It holds 10 reactions and 8 genes.

reaction | equation | compartment | EC | gene rule | PMID
Erythrose 4-phosphate dehydrogenase | D-Erythrose 4-phosphate + H2O + NAD+ <-> 4-Phospho-D-erythronate + 2 H+ + NADH | cytosol | 1.2.1.72 | 1221247.3.33.peg | -
Erythronate 4-phosphate (4per) dehydrogenase | 4-Phospho-D-erythronate + NAD+ <-> H+ + NADH + 2-Oxo-3-hydroxy-4-phosphobutanoate | cytosol | 1.1.1.290 | 1221247.3.163_3.peg | -
O-Phospho-4-hydroxy-L-threonine:2-oxoglutarate aminotransferase | L-glutamate + 2-Oxo-3-hydroxy-4-phosphobutanoate <-> 2-Oxoglutarate + O-Phospho-4-hydroxy-L-threonine | cytosol | 2.6.1.52 | 1221247.3.141.peg | -
4-Hydroxy-L-threonine synthase | H2O + O-Phospho-4-hydroxy-L-threonine -> 4-Hydroxy-L-threonine + phosphate | cytosol | 4.2.3.1 | B743_RS0103740 | -
NAD-dependent threonine 4-phosphate dehydrogenase | NAD+ + O-Phospho-4-hydroxy-L-threonine <-> 2-Amino-3-oxo-4-phosphonooxybutyrate + H+ + NADH | cytosol | 1.1.1.262 | 1221247.3.278_6.peg | -
pyridoxine 5-phosphate synthase | 3-Amino-2-oxopropyl phosphate + 1-deoxy-D-xylulose 5-phosphate -> 2 H2O + H+ + Pyridoxine 5-phosphate + phosphate | cytosol | 2.6.99.2 | 1221247.3.72.peg | -
Pyridoxine 5-Phosphate Oxidase | O2 + Pyridoxine 5-phosphate -> Hydrogen peroxide + Pyridoxal 5-phosphate | cytosol | 1.4.3.5 | 1221247.3.1752.peg | -
pyridoxine 5-phosphate oxidase (anaerboic | NAD+ + Pyridoxine 5-phosphate -> H+ + NADH + Pyridoxal 5-phosphate | cytosol | 1.4.3.5 | - | -
Pyridoxine biosynthesis glutamine amidotransferase | Glyceraldehyde 3-phosphate + L-glutamine + D-ribulose 5-phosphate(2-) -> L-glutamate + 3 H2O + H+ + phosphate + Pyridoxal 5-phosphate | cytosol | 2.4.2.- | - | -
Pyridoxamine 5-Phosphate Oxidase | H2O + O2 + Pyridoxamine 5-phosphate -> Hydrogen peroxide + Ammonium + Pyridoxal 5-phosphate | cytosol | 1.4.3.5 | B743_RS0109375 | -

Genes: B743_RS0103740, 1221247.3.33.peg, 1221247.3.141.peg, 1221247.3.1752.peg, 1221247.3.72.peg, 1221247.3.163_3.peg, 1221247.3.278_6.peg, B743_RS0109375